Cardiolipin Biosynthesis CL(14:0/16:0/22:0/a-25:0) (SMP0199926, PW201619)

Organism: Homo sapiens
Category: Metabolite Pathway / Metabolic

Summary:
Cardiolipin (CL) is an important component of the inner mitochondrial membrane where it constitutes about 20% of the total lipid composition. It is essential for the optimal function of numerous enzymes that are involved in mitochondrial energy metabolism (Wikipedia). Cardiolipin biosynthesis occurs mainly in the mitochondria, but there also exists an alternative synthesis route for CDP-diacylglycerol that takes place in the endoplasmic reticulum. This second route may supplement this pathway. All membrane-localized enzymes are coloured dark green in the image. First, dihydroxyacetone phosphate (or glycerone phosphate) from glycolysis is used by the cytosolic enzyme glycerol-3-phosphate dehydrogenase [NAD(+)] to synthesize sn-glycerol 3-phosphate. Second, the mitochondrial outer membrane enzyme glycerol-3-phosphate acyltransferase esterifies an acyl-group to the sn-1 position of sn-glycerol 3-phosphate to form 1-acyl-sn-glycerol 3-phosphate (lysophosphatidic acid or LPA). Third, the enzyme 1-acyl-sn-glycerol-3-phosphate acyltransferase converts LPA into phosphatidic acid (PA or 1,2-diacyl-sn-glycerol 3-phosphate) by esterifying an acyl-group to the sn-2 position of the glycerol backbone. PA is then transferred to the inner mitochondrial membrane to continue cardiolipin synthesis. Fourth, magnesium-dependent phosphatidate cytidylyltransferase catalyzes the conversion of PA into CDP-diacylglycerol. Fifth, CDP-diacylglycerol--glycerol-3-phosphate 3-phosphatidyltransferase synthesizes phosphatidylglycerophosphate (PGP). Sixth, phosphatidylglycerophosphatase and protein-tyrosine phosphatase dephosphorylates PGP to form phosphatidylglycerol (PG). Last, cardiolipin synthase catalyzes the synthesis of cardiolipin by transferring a phosphatidyl group from a second CDP-diacylglycerol to PG. It requires a divalent metal cation cofactor.

References:
PMID 16678169, PMID 21173190, PMID 22409430, PMID 16460752, PMID 24549054, PMID 7772607, PMID 14702039, PMID 17974005